One subsystem of AGORA2 Salmonella enterica subsp enterica serovar Montevideo str CT 02035327, a genome-scale metabolic model of Salmonella enterica subsp enterica serovar Montevideo str CT 02035327, version 2.01: 24 reactions and 32 genes.

- Aminoacetaldehyde + H2O + NAD+ ⇌ Glycine + 2 H+ + NADH in the cytosol. aldehyde dehydrogenase (aminoacetaldehyde, nad[c]) (EC 1.2.1.3), encoded by SEEM5327_RS41075.
- CO2 + NADH + Succinyl-CoA → 2-Oxoglutarate + CoA + NAD+ in the cytosol. 2-Oxogluterate synthase (EC 1.2.4.2, 1.8.1.4, 2.3.1.61), encoded by SEEM5327_RS24860 or SEEM5327_RS24855.
- D-Glyceraldehyde + H+ + NADH ⇌ Glycerol + NAD+ in the cytosol. alcohol dehydrogenase (glycerol) (EC 1.1.1.1), encoded by SEEM5327_RS26125 or SEEM5327_RS26665 or SEEM5327_RS29235 or SEEM5327_RS34405.
- H2O + (S)-lactaldehyde + NAD+ → 2 H+ + L-lactate + NADH in the cytosol. Lactaldehyde Dehydrogenase (EC 1.2.1.22), encoded by SEEM5327_RS36790 or SEEM5327_RS27060.
- 2 Ferricytochrome c + L-lactate → 2 Ferrocytochrome C + 2 H+ + Pyruvate in the cytosol. L-Lactate dehydrogenase, irreversible, encoded by SEEM5327_RS43725.
- D-lactate + NAD+ ⇌ H+ + NADH + Pyruvate in the cytosol. D-Lactate Dehydrogenase (EC 1.1.1.28), encoded by SEEM5327_RS38305 or SEEM5327_RS23915.
- CoA + Pyruvate → Acetyl-CoA + Formate in the cytosol. pyruvate formate lyase (EC 2.3.1.54), encoded by (SEEM5327_RS28600 or SEEM5327_RS40170 or SEEM5327_RS40605) or (SEEM5327_RS40595 or SEEM5327_RS40175).
- Acetaldehyde + CoA + NAD+ ⇌ Acetyl-CoA + H+ + NADH in the cytosol. acetaldehyde dehydrogenase (acetylating) (EC 1.2.1.10), encoded by SEEM5327_RS29235 or SEEM5327_RS25400.
- Acetyl-CoA + Carboxybiotin-carboxyl-carrier protein → Holocarboxylase (biotin covalent bound to Lys residue of apoC) + Malonyl-CoA in the cytosol. Acetyl-CoA:carbon-dioxide ligase (ADP-forming) (EC 6.4.1.2), encoded by SEEM5327_RS31100 and SEEM5327_RS36070.
- Acetyl-CoA + CO2 + Reduced ferredoxin ⇌ CoA + Oxidized ferredoxin + H+ + Pyruvate in the cytosol. Pyruvate-flavodoxin oxidoreductase (EC 1.2.7.-) (EC 1.2.7.1), encoded by SEEM5327_RS23900.
- H2O + Pyruvate + Ubiquinone-8 → Acetate + CO2 + Ubiquinol-8 in the cytosol. pyruvate oxidase (EC 1.2.2.2), encoded by SEEM5327_RS40445.
- Acetate + ATP ⇌ Acetyl phosphate + ADP in the cytosol. acetate kinase (EC 2.7.2.1), encoded by SEEM5327_RS30955 or SEEM5327_RS28595.
- Acetyl phosphate + H2O → Acetate + H+ + phosphate in the cytosol. acylphosphatase (2) (EC 3.6.1.7), encoded by SEEM5327_RS40880.
- Acetyl-CoA + phosphate ⇌ Acetyl phosphate + CoA in the cytosol. phosphotransacetylase (EC 2.3.1.8), encoded by SEEM5327_RS30960.
- H+ + Pyruvate → Acetaldehyde + CO2 in the cytosol. pyruvate decarboxylase (EC 4.1.1.1), encoded by SEEM5327_RS25695.
- L-lactate + Ubiquinone-8 → Pyruvate + Ubiquinol-8 in the cytosol. L-Lactate dehydrogenase (ubiquinone) (EC 1.1.2.3), encoded by SEEM5327_RS43725.
- L-lactate + Menaquinone 8 → Menaquinol 8 + Pyruvate in the cytosol. L-Lactate dehydrogenase (menaquinone) (EC 1.1.2.3), encoded by SEEM5327_RS43725.
- L-malate + NADP+ → CO2 + NADPH + Pyruvate in the cytosol. Malic Enzyme (NADP) (EC 1.1.1.40), encoded by SEEM5327_RS25360.
- Dihydroxyacetone phosphate → methylglyoxal + phosphate in the cytosol. Methylglyoxal Synthase (EC 4.2.3.3), encoded by SEEM5327_RS40845.
- Reduced glutathione + methylglyoxal → (R)-S-lactoylglutathionate(1-) in the cytosol. Lactoylglutathione Lyase (EC 4.4.1.5), encoded by SEEM5327_RS42490.
- H2O + (R)-S-lactoylglutathionate(1-) → Reduced glutathione + H+ + D-lactate in the cytosol. Hydroxyacylglutathione Hydrolase (EC 3.1.2.6), encoded by SEEM5327_RS28815.
- 2 Ferricytochrome c + D-lactate → 2 Ferrocytochrome C + 2 H+ + Pyruvate in the cytosol. D-Lactate dehydrogenase irreversible (EC 1.1.2.4, 1.1.2.5), encoded by SEEM5327_RS23915 or SEEM5327_RS38305.
- D-lactate + Ubiquinone-8 → Pyruvate + Ubiquinol-8 in the cytosol. D-lactate dehydrogenase (EC 1.1.2.4), encoded by SEEM5327_RS23915 or SEEM5327_RS38305.
- H+ + Oxaloacetate + phosphate ⇌ CO2 + H2O + Phosphoenolpyruvate in the cytosol. phosphoenolpyruvate carboxylase, reversible (EC 4.1.1.31), encoded by SEEM5327_RS27395.

Subsystem: Pyruvate metabolism